Oxidative Phosphorylation in an organism or community that the file does not name
Subsystem of SRR9275470.asm1 (Gibbons-Lab/2021_microbiome_course_data), a genome-scale metabolic model of an organism or community that the file does not name. It holds 14 reactions and 18 genes.
The model file names no subsystems; reactions are grouped by the subsystem or pathway that their identifiers have in BiGG, VMH, KEGG or MetaCyc, so a group may be only a fragment of its pathway.

- ADP [cytosol] + 4 H+ [periplasm] + Phosphate [cytosol] ⇌ ATP [cytosol] + H2O [cytosol] + 3 H+ [cytosol]. ATP synthase (four protons for one ATP) (periplasm) (EC 3.6.3.14), encoded by (k141_76_200 and k141_76_204 and k141_76_206) or (k141_76_204 and k141_76_205 and k141_76_206) or (k141_76_200 and k141_76_204 and k141_76_205 and k141_76_206).
- ATP [cytosol] + Calcium [extracellular space] + H2O [cytosol] → ADP [cytosol] + Calcium [cytosol] + H+ [cytosol] + Phosphate [cytosol]. Calcium transport via ABC system (EC 3.6.3.8), encoded by k141_114_117 or k141_42_58.
- 2 H+ [cytosol] + Menaquinol 8 [cytosol] + 0.5 O2 [cytosol] → H2O [cytosol] + 2 H+ [periplasm] + Menaquinone 8 [cytosol]. Cytochrome oxidase bd (menaquinol-8: 2 protons) (periplasm), encoded by k141_45_16 and k141_76_60.
- 2-Demethylmenaquinone 8 [cytosol] + Hydrogen [cytosol] + 2 H+ [cytosol] → 2-Demethylmenaquinol 8 [cytosol] + 2 H+ [periplasm]. Hydrogenase (Demethylmenaquinone-8: 2 protons) (periplasm) (EC 1.18.99.1), no gene assigned.
- H+ + Nicotinamide adenine dinucleotide - reduced + Ubiquinone-8 → Nicotinamide adenine dinucleotide + Ubiquinol-8 in the cytosol. NADH dehydrogenase (ubiquinone-8 ), encoded by k141_86_34.
- H+ + Nicotinamide adenine dinucleotide phosphate - reduced + Ubiquinone-8 → Nicotinamide adenine dinucleotide phosphate + Ubiquinol-8 in the cytosol. NADPH Quinone Reductase (Ubiquinone-8), encoded by k141_86_34.
- Nicotinamide adenine dinucleotide + Nicotinamide adenine dinucleotide phosphate - reduced → Nicotinamide adenine dinucleotide - reduced + Nicotinamide adenine dinucleotide phosphate in the cytosol. NAD transhydrogenase (EC 1.6.1.1, 1.6.1.2, 1.6.1.3), encoded by k141_97_47 or (k141_97_47 and k141_97_49) or (k141_97_47 and k141_97_48 and k141_97_49).
- ATP + Phosphate → ADP + Diphosphate in the cytosol. Polyphosphate kinase, encoded by k141_29_10 or k141_70_31.
- ATP + Diphosphate → ADP + Inorganic triphosphate in the cytosol. Polyphosphate kinase, encoded by k141_29_10 or k141_70_31.
- Flavin adenine dinucleotide reduced + Ubiquinone-8 → Flavin adenine dinucleotide oxidized + Ubiquinol-8 in the cytosol. Succinate dehyrdogenase, encoded by k141_108_27.
- Ubiquinol-8 [cytosol] + Tetrathionate [periplasm] → 2 H+ [periplasm] + Ubiquinone-8 [cytosol] + 2 Thiosulfate [periplasm]. Tetrathionate Dehydrogenase ubiquinone 8  periplasm, no gene assigned.
- 2 H+ [periplasm] + Nicotinamide adenine dinucleotide - reduced [cytosol] + Nicotinamide adenine dinucleotide phosphate [cytosol] → 2 H+ [cytosol] + Nicotinamide adenine dinucleotide [cytosol] + Nicotinamide adenine dinucleotide phosphate - reduced [cytosol]. NAD(P) transhydrogenase (periplasm) (EC 1.6.1.1), encoded by k141_97_47 and k141_97_49.
- H+ + Nicotinamide adenine dinucleotide phosphate - reduced + Oxidized thioredoxin → Nicotinamide adenine dinucleotide phosphate + Reduced thioredoxin in the cytosol. Thioredoxin reductase (NADPH) (EC 1.6.4.5, 1.8.1.9), encoded by k141_114_55 or k141_114_88 or k141_99_57 or (k141_114_88 and k141_99_57).
- Ubiquinol-8 [cytosol] + Trithionate [extracellular space] → 4 H+ [cytosol] + Ubiquinone-8 [cytosol] + Sulfite [extracellular space] + Thiosulfate [extracellular space]. Trithionate Reductase, no gene assigned.